1496.3131.PATRIC.KEGGprot.bhi (csbl/cdifficile_diet_interactions): Phenylalanine, tyrosine and tryptophan biosynthesis
Organism: an organism or community that the file does not name
18 reactions and 23 genes.
The model file names no subsystems; reactions are grouped by the subsystem or pathway that their identifiers have in BiGG, VMH, KEGG or MetaCyc, so a group may be only a fragment of its pathway.
The model names genes by KEGG entries, such as fpla:A4U99_01790. These are probably homologs, not this organism's own genes.

- Shikimate + NADP ⇌ 3-Dehydroshikimate + NADPH + H+ in the cytosol. Shikimate 5-Dehydrogenase (EC 1.1.1.25, 1.1.1.282), encoded by fpla:A4U99_01790 or cdc:CD196_1757 or ptp:RCA23_c30470 or cdc:CD196_2549.
- 5-Dehydroquinate ⇌ H2O + 3-Dehydroshikimate in the cytosol. 3-DEHYDROQUINATE-DEHYDRATASE-RXN (EC 4.2.1.10), encoded by cdc:CD196_2081.
- NAD + Shikimate ⇌ NADH + H+ + 3-Dehydroshikimate in the cytosol. shikimate:NAD+ 3-oxidoreductase (EC 1.1.1.-, 1.1.1.282), encoded by cdc:CD196_2549.
- Pretyrosine + H+ → L-Phenylalanine + H2O + CO2 in the cytosol. L-Arogenate hydro-lyase (decarboxylating) (EC 4.2.1.51, 4.2.1.91), encoded by fva:FV113G1_16900 or cdc:CD196_1756 or dho:Dia5BBH33_14200 or lne:FZC33_18180 or alq:C7Y71_000395 or spt:SPA1000.
- ATP + Shikimate ⇌ 3-phosphoshikimate + ADP + H+ in the cytosol. ATP:shikimate 3-phosphotransferase (EC 2.7.1.71), encoded by cdf:CD630_18380.
- Phosphoenolpyruvate + 3-phosphoshikimate → 5-O--1-Carboxyvinyl-3-phosphoshikimate + Phosphate in the cytosol. 3-Phosphoshikimate 1-Carboxyvinyltransferase (EC 2.5.1.19), encoded by cdc:CD196_1754.
- 5-O--1-Carboxyvinyl-3-phosphoshikimate → Phosphate + Chorismate in the cytosol. Chorismate Synthase (EC 4.2.3.5), encoded by cdc:CD196_1755.
- Chorismate → Prephenate in the cytosol. Chorismate Mutase (EC 5.4.99.5), encoded by cdc:CD196_1756.
- Prephenate + H+ → Phenylpyruvate + H2O + CO2 in the cytosol. Prephenate Dehydratase (EC 4.2.1.51, 4.2.1.91), encoded by fva:FV113G1_16900 or cdc:CD196_1756 or dho:Dia5BBH33_14200 or lne:FZC33_18180 or alq:C7Y71_000395 or spt:SPA1000.
- NAD + Prephenate → NADH + CO2 + p-hydroxyphenylpyruvate in the cytosol. Prephenate Dehydrogenase (EC 1.3.1.12), encoded by cdf:CD630_18390.
- Oxaloacetate + Pretyrosine ⇌ L-Aspartate + Prephenate in the cytosol. L-arogenate:2-oxoglutarate aminotransferase (EC 2.6.1.57, 2.6.1.78), encoded by mdv:C5Q96_00430 or cdc:CD196_2223.
- L-Glutamine + Chorismate → Pyruvate + L-Glutamate + H+ + Anthranilate in the cytosol. ANS (EC 4.1.3.27), encoded by sen:SACE_5354 or bba:Bd0234.
- Anthranilate + PRPP → N-5-phosphoribosyl-anthranilate + PPi + H+ in the cytosol. ANPRT (EC 2.4.2.18), encoded by daa:AKL17_1428.
- NH3 + Chorismate → H2O + Pyruvate + H+ + Anthranilate in the cytosol. Chorismate Pyruvate-Lyase (Amino-Accepting; Anthranilate-Forming) (EC 4.1.3.27), encoded by sen:SACE_5354 or bba:Bd0234.
- H2O + Phosphoenolpyruvate + D-Erythrose4-phosphate → DAHP + Phosphate in the cytosol. Dahpsyn-Rxn.N (EC 2.5.1.54, 4.1.2.15), encoded by cdc:CD196_1752 or cdc:CD196_1325.
- DAHP → Phosphate + 5-Dehydroquinate in the cytosol. 3-Dehydroquinate-Synthase-Rxn.D (EC 4.2.3.4), encoded by cdf:CD630_18330.
- Quinate + NADP ⇌ NADPH + H+ + 5-Dehydroquinate in the cytosol. L-quinate:NADP+ 3-oxidoreductase (EC 1.1.1.282), encoded by cdc:CD196_2549.
- Quinate + NAD ⇌ 5-Dehydroquinate + NADH + H+ in the cytosol. L-Quinate:Nad+ 3-Oxidoreductase (EC 1.1.1.24, 1.1.1.282), encoded by cdc:CD196_2549.